One subsystem of Path2Models BMID000000141725, a genome-scale metabolic model of Borrelia burgdorferi (strain ATCC 35210 / B31 / CIP 102532 / DSM 4680): 2 reactions.
The model assigns no subsystems; reactions are grouped by the KEGG pathway of their KEGG reaction, so a group may be only a fragment of its pathway. Arrows are two-way because the pipeline did not curate directions.

reaction | equation | compartment | EC | gene rule | PMID
R05297 | 2-Hydroxy-cis-hex-2,4-dienoate + H2O ⇌ 4-hydroxy-2-oxohexanoate | intracellular | 4.2.1.132, 4.2.1.80 | - | -
R05298 | pyruvate + propanal ⇌ 4-hydroxy-2-oxohexanoate | intracellular | 4.1.3.-, 4.1.3.39 | - | -

Subsystem: Xylene degradation